A KEGG organism pathway
Organism: Sinorhizobium meliloti RMO17 (Prokaryotes > Bacteria > Alphaproteobacteria > Sinorhizobium)
Projected from a reference pathway through KEGG orthologs, so not all of it need apply to this organism.

[Genes]
- DU99_31635: gliding motility-associated lipoprotein GldK [K13444; EC 1.8.3.7]
- DU99_29265: beta-N-acetylhexosaminidase [K12373; EC 3.2.1.52]
- DU99_10460: beta-mannosidase [K01192; EC 3.2.1.25]

This pathway is Lysosome - Sinorhizobium meliloti RMO17.
KEGG pathway smer04142
Class: Cellular Processes > Transport and catabolism
